GCF_022693485.1 (pascalaldo/bigg_models_data): Transport, extracellular
Organism: an organism or community that the file does not name
32 reactions and 52 genes.
The model file names no subsystems; reactions are grouped by the subsystem or pathway that their identifiers have in BiGG, VMH, KEGG or MetaCyc, so a group may be only a fragment of its pathway.

reaction | equation | compartment | EC | gene rule | PMID
ACALDt: Acetaldehyde reversible transport | Acetaldehyde [extracellular space] ⇌ Acetaldehyde [cytosol] | several | - | none (spontaneous) | -
ACMANApts: N-acetyl-D-mannosamine transport via PTS | N-Acetyl-D-mannosamine [extracellular space] + Phosphoenolpyruvate [cytosol] → N-Acetyl-D-mannosamine 6-phosphate [cytosol] + Pyruvate [cytosol] | several | - | CLOINNGCF_022693485_22650 or (CLOINNGCF_022693485_10935 and CLOINNGCF_022693485_21855) | -
ALAt2r: L alanine reversible transport via proton symport | L-Alanine [extracellular space] + H+ [extracellular space] → L-Alanine [cytosol] + H+ [cytosol] | several | - | CLOINNGCF_022693485_03955 or CLOINNGCF_022693485_09965 | -
ALAt4: Alanine-Sodium symporter | L-Alanine [extracellular space] + Sodium [extracellular space] → L-Alanine [cytosol] + Sodium [cytosol] | several | - | CLOINNGCF_022693485_03955 or CLOINNGCF_022693485_09965 | -
BTNt2i: Biotin uptake | Biotin [extracellular space] + H+ [extracellular space] → Biotin [cytosol] + H+ [cytosol] | several | - | CLOINNGCF_022693485_17445 | -
BZt: Benzoate transport (diffusion) | Benzoate [extracellular space] ⇌ Benzoate [cytosol] | several | - | none (spontaneous) | -
CO2t: CO2 transporter via diffusion | CO2 [extracellular space] ⇌ CO2 [cytosol] | several | - | none (spontaneous) | -
DCYTt2: Deoxycytidine transport in via proton symport | Deoxycytidine [extracellular space] + H+ [extracellular space] → Deoxycytidine [cytosol] + H+ [cytosol] | several | - | - | -
DRIBabc: Deoxyribose transport via ABC system | ATP [cytosol] + Deoxyribose [extracellular space] + H2O [cytosol] → ADP [cytosol] + Deoxyribose [cytosol] + H+ [cytosol] + Phosphate [cytosol] | several | - | CLOINNGCF_022693485_04495 and CLOINNGCF_022693485_07125 | -
FE2t: Iron  II  transport | Fe2+ [extracellular space] → Fe2+ [cytosol] | several | - | CLOINNGCF_022693485_03940 or CLOINNGCF_022693485_10200 or CLOINNGCF_022693485_10205 or CLOINNGCF_022693485_10725 or CLOINNGCF_022693485_12690 or CLOINNGCF_022693485_13485 or CLOINNGCF_022693485_22610 or CLOINNGCF_022693485_22615 or CLOINNGCF_022693485_22620 | -
FRUpts2: Fructose transport via PEP:Pyr PTS (f6p generating) | D-Fructose [extracellular space] + Phosphoenolpyruvate [cytosol] → D-Fructose 6-phosphate [cytosol] + Pyruvate [cytosol] | several | - | CLOINNGCF_022693485_14210 or (CLOINNGCF_022693485_04420 and CLOINNGCF_022693485_04425) or (CLOINNGCF_022693485_16455 and CLOINNGCF_022693485_16460) or (CLOINNGCF_022693485_01650 and CLOINNGCF_022693485_18015 and CLOINNGCF_022693485_21405) or (CLOINNGCF_022693485_12640 and CLOINNGCF_022693485_17155 and CLOINNGCF_022693485_23165) or (CLOINNGCF_022693485_01250 and CLOINNGCF_022693485_08465 and CLOINNGCF_022693485_15975 and CLOINNGCF_022693485_22050) or (CLOINNGCF_022693485_01915 and CLOINNGCF_022693485_16065 and CLOINNGCF_022693485_16075 and CLOINNGCF_022693485_19780) or (CLOINNGCF_022693485_22730 and CLOINNGCF_022693485_22740 and CLOINNGCF_022693485_22745 and CLOINNGCF_022693485_22750) | -
GLYt2r: Glycine reversible transport via proton symport | Glycine [extracellular space] + H+ [extracellular space] → Glycine [cytosol] + H+ [cytosol] | several | - | CLOINNGCF_022693485_03955 | -
GUAt: Guanine transport | Guanine [extracellular space] ⇌ Guanine [cytosol] | several | - | CLOINNGCF_022693485_05300 | -
GUAt2r: Guanine reversible transport via proton symport | Guanine [extracellular space] + H+ [extracellular space] → Guanine [cytosol] + H+ [cytosol] | several | - | CLOINNGCF_022693485_04050 | -
H2Ot: H2O transport via diffusion | H2O [extracellular space] ⇌ H2O [cytosol] | several | - | none (spontaneous) | -
HXANt2r: Hypoxanthine reversible transport via proton symport | H+ [extracellular space] + Hypoxanthine [extracellular space] → H+ [cytosol] + Hypoxanthine [cytosol] | several | - | CLOINNGCF_022693485_04050 | -
Kt2r: Potassium reversible transport  via proton symport | H+ [extracellular space] + Potassium [extracellular space] → H+ [cytosol] + Potassium [cytosol] | several | - | CLOINNGCF_022693485_02480 | -
MALTt2: Maltose transport in via proton symport | H+ [extracellular space] + Maltose [extracellular space] → H+ [cytosol] + Maltose [cytosol] | several | - | CLOINNGCF_022693485_19980 | -
MANt2: D mannose transport in via proton symport | H+ [extracellular space] + D-Mannose [extracellular space] → H+ [cytosol] + D-Mannose [cytosol] | several | - | CLOINNGCF_022693485_19980 | -
NAt3_1: Sodium proton antiporter  HNA is 11 | H+ [extracellular space] + Sodium [cytosol] → H+ [cytosol] + Sodium [extracellular space] | several | - | CLOINNGCF_022693485_09455 | -
NH4t: Ammonia reversible transport | Ammonium [extracellular space] ⇌ Ammonium [cytosol] | several | - | CLOINNGCF_022693485_07315 | -
PHEMEt: Heme transport | Protoheme [extracellular space] ⇌ Protoheme [cytosol] | several | - | CLOINNGCF_022693485_04645 | -
SPMDt3i: Spermidine transport in via proton antiport | H+ [extracellular space] + Spermidine [cytosol] → H+ [cytosol] + Spermidine [extracellular space] | several | - | CLOINNGCF_022693485_05140 | -
SUCRt2: Sucrose transport in via proton symport | H+ [extracellular space] + Sucrose [extracellular space] → H+ [cytosol] + Sucrose [cytosol] | several | - | CLOINNGCF_022693485_19980 | -
THYMt: Thymine reversible transport via facilated diffusion | Thymine [extracellular space] ⇌ Thymine [cytosol] | several | - | CLOINNGCF_022693485_05300 | -
URAt: Uracil transport via facilated diffusion | Uracil [extracellular space] ⇌ Uracil [cytosol] | several | - | CLOINNGCF_022693485_05300 | -
XYLt: D xylose reversible transport | D-Xylose [extracellular space] ⇌ D-Xylose [cytosol] | several | - | CLOINNGCF_022693485_00190 and CLOINNGCF_022693485_09275 and CLOINNGCF_022693485_09280 and CLOINNGCF_022693485_15910 | -
Boundary reactions, extracellular space, both ways: L Arabinitol; Glycolaldehyde; Glycolate.
Boundary reactions, cytosol, both ways: D-Aspartate; 4-Aminobutanal.